Path2Models BMID000000140344: Pantothenate and CoA biosynthesis
Organism: Anaplasma phagocytophilum (strain HZ)
11 reactions and 11 genes.
The model assigns no subsystems; reactions are grouped by the KEGG pathway of their KEGG reaction, so a group may be only a fragment of its pathway. Arrows are two-way because the pipeline did not curate directions.

- H(+) + CoA + ADP <-> ATP + 3'-dephospho-CoA(2-) in the intracellular. ATP:dephospho-CoA 3'-phosphotransferase (EC 2.7.1.24), encoded by APH_0780 or MetaCyc_GHPM_780_MONOMER.
- H(+) + ATP + D-pantetheine 4'-phosphate <-> diphosphate(3-) + 3'-dephospho-CoA(2-) in the intracellular. ATP:pantetheine-4'-phosphate adenylyltransferase (EC 2.7.7.3), encoded by APH_0650 or MetaCyc_GHPM_650_MONOMER.
- H2O + 3'-dephospho-CoA(2-) <-> 2 H(+) + AMP + D-pantetheine 4'-phosphate in the intracellular. Dephospho-CoA nucleotidohydrolase (EC 3.6.1.9), encoded by APH_0650.
- H(+) + D-pantetheine 4'-phosphate + ADP <-> pantetheine + ATP in the intracellular. ATP:pantothenate 4'-phosphotransferase (EC 2.7.1.33, 2.7.1.34), encoded by APH_1014.
- H(+) + N-[(R)-4-phosphonatopantothenoyl]-L-cysteinate <-> CO(2) + D-pantetheine 4'-phosphate in the intracellular. N-[(R)-4'-Phosphopantothenoyl]-L-cysteine carboxy-lyase (EC 4.1.1.36), encoded by APH_1297 or MetaCyc_GHPM_1297_MONOMER.
- H2O + holo-[acyl-carrier protein] <-> apo-[acyl-carrier protein] + D-pantetheine 4'-phosphate in the intracellular. [Acyl-carrier-protein] 4'-pantetheine-phosphohydrolase (EC 3.1.4.14), no gene assigned.
- CoA + apo-[acyl-carrier protein] <-> adenosine 3',5'-bisphosphate + holo-[acyl-carrier protein] in the intracellular. CoA:apo-[acyl-carrier-protein] pantetheinephosphotransferase (EC 2.7.8.-, 2.7.8.7), encoded by APH_0646 or MetaCyc_GHPM_646_MONOMER.
- H(+) + diphosphate(3-) + AMP + N-[(R)-4-phosphonatopantothenoyl]-L-cysteinate <-> ATP + (R)-4'-phosphopantothenate + L-cysteine zwitterion in the intracellular. (R)-4'-Phosphopantothenate:L-cysteine ligase (EC 6.3.2.5), encoded by APH_0246.
- (R)-4'-phosphopantothenate + L-cysteine zwitterion + CTP(3-) <-> H(+) + diphosphate(3-) + CMP + N-[(R)-4-phosphonatopantothenoyl]-L-cysteinate in the intracellular. (R)-4'-Phosphopantothenate:L-cysteine ligase (EC 6.3.2.5), encoded by APH_0246 or MetaCyc_GHPM_1297_MONOMER.
- H(+) + N-[(R)-4-phosphonatopantothenoyl]-L-cysteinate + ADP <-> ATP + N-[(R)-pantothenoyl]-L-cysteinate in the intracellular. ATP:pantothenate 4'-phosphotransferase (EC 2.7.1.33), encoded by APH_1014.
- H(+) + (R)-4'-phosphopantothenate + ADP <-> ATP + (R)-pantothenate in the intracellular. ATP:pantothenate 4'-phosphotransferase (EC 2.7.1.33), encoded by APH_1014 or MetaCyc_GHPM_1014_MONOMER.

Genes: APH_0780, MetaCyc_GHPM_780_MONOMER, APH_0646, MetaCyc_GHPM_646_MONOMER, APH_1014, APH_1297, MetaCyc_GHPM_1297_MONOMER, APH_0246, MetaCyc_GHPM_1014_MONOMER, APH_0650, MetaCyc_GHPM_650_MONOMER